# Aminoacyl-tRNA biosynthesis - Pseudoalteromonas sp. Xi13
KEGG pathway pxsi00970
Organism: Pseudoalteromonas sp. Xi13 (Prokaryotes > Bacteria > other Gammaproteobacteria > Pseudoalteromonas)
Derived from the reference map by orthology, which does not show that the pathway is active here.
Only part of this genome's gene assignments is listed here.
Class: Genetic Information Processing > Translation

Reactions
- L-Arginine => L-Arginyl-tRNA(Arg). ATP + L-Arginine + tRNA(Arg) <=> AMP + Diphosphate + L-Arginyl-tRNA(Arg) (R03646, EC 6.1.1.19). Catalysed by arginyl-tRNA synthetase: EJ103_12820.
- L-Glutamine => Glutaminyl-tRNA. ATP + L-Glutamine + tRNA(Gln) <=> AMP + Diphosphate + Glutaminyl-tRNA (R03652, EC 6.1.1.18). Catalysed by glutaminyl-tRNA synthetase: glnS (EJ103_08710).
- Glycine => Glycyl-tRNA(Gly). ATP + Glycine + tRNA(Gly) <=> AMP + Diphosphate + Glycyl-tRNA(Gly) (R03654, EC 6.1.1.14). Catalysed by glycyl-tRNA synthetase alpha chain: glyQ (EJ103_00025).
- L-Leucine => L-Leucyl-tRNA. ATP + L-Leucine + tRNA(Leu) <=> AMP + Diphosphate + L-Leucyl-tRNA (R03657, EC 6.1.1.4). Catalysed by leucyl-tRNA synthetase: leuS (EJ103_05500).
- L-Lysine => L-Lysyl-tRNA. ATP + L-Lysine + tRNA(Lys) <=> AMP + Diphosphate + L-Lysyl-tRNA (R03658, EC 6.1.1.6). Catalysed by lysyl-tRNA synthetase, class II: lysS (EJ103_02985).
- L-Threonine => L-Threonyl-tRNA(Thr). ATP + L-Threonine + tRNA(Thr) <=> AMP + Diphosphate + L-Threonyl-tRNA(Thr) (R03663, EC 6.1.1.3). Catalysed by threonyl-tRNA synthetase: thrS (EJ103_07680).
- L-Tryptophan => L-Tryptophanyl-tRNA(Trp). ATP + L-Tryptophan + tRNA(Trp) <=> AMP + Diphosphate + L-Tryptophanyl-tRNA(Trp) (R03664, EC 6.1.1.2). Catalysed by tryptophanyl-tRNA synthetase: trpS (EJ103_01690).
- L-Aspartate => L-Aspartyl-tRNA(Asp). tRNA(Asp) + L-Aspartate + ATP <=> L-Aspartyl-tRNA(Asp) + Diphosphate + AMP (R05577, EC 6.1.1.12). Catalysed by aspartyl-tRNA synthetase: aspS (EJ103_05965).

Other genes on the map
- EJ103_05860: tRNA-Asp [K14221]
- EJ103_05880: tRNA-Asp [K14221]
- EJ103_01275: tRNA-Trp [K14235]
- EJ103_12865: tRNA-Trp [K14235]
